Cardiolipin Biosynthesis CL(i-12:0/19:0/21:0/24:0) (SMP0327982)

Organism: Mus musculus
Category: Metabolite Pathway / Metabolic

Description:
Cardiolipin (CL) is an important component of the inner mitochondrial membrane where it constitutes about 20% of the total lipid composition. It is essential for the optimal function of numerous enzymes that are involved in mitochondrial energy metabolism (Wikipedia). Cardiolipin biosynthesis occurs mainly in the mitochondria, but there also exists an alternative synthesis route for CDP-diacylglycerol that takes place in the endoplasmic reticulum. This second route may supplement this pathway. All membrane-localized enzymes are coloured dark green in the image. First, dihydroxyacetone phosphate (or glycerone phosphate) from glycolysis is used by the cytosolic enzyme glycerol-3-phosphate dehydrogenase [NAD(+)] to synthesize sn-glycerol 3-phosphate. Second, the mitochondrial outer membrane enzyme glycerol-3-phosphate acyltransferase esterifies an acyl-group to the sn-1 position of sn-glycerol 3-phosphate to form 1-acyl-sn-glycerol 3-phosphate (lysophosphatidic acid or LPA). Third, the enzyme 1-acyl-sn-glycerol-3-phosphate acyltransferase converts LPA into phosphatidic acid (PA or 1,2-diacyl-sn-glycerol 3-phosphate) by esterifying an acyl-group to the sn-2 position of the glycerol backbone. PA is then transferred to the inner mitochondrial membrane to continue cardiolipin synthesis. Fourth, magnesium-dependent phosphatidate cytidylyltransferase catalyzes the conversion of PA into CDP-diacylglycerol. Fifth, CDP-diacylglycerol--glycerol-3-phosphate 3-phosphatidyltransferase synthesizes phosphatidylglycerophosphate (PGP). Sixth, phosphatidylglycerophosphatase and protein-tyrosine phosphatase dephosphorylates PGP to form phosphatidylglycerol (PG). Last, cardiolipin synthase catalyzes the synthesis of cardiolipin by transferring a phosphatidyl group from a second CDP-diacylglycerol to PG. It requires a divalent metal cation cofactor.

Reactions among these elements:
1. Dihydroxyacetone phosphate + NADH => Glycerol 3-phosphate + NAD; catalyst: Glycerol-3-phosphate dehydrogenase [NAD(+)], cytoplasmic (Gpd1)
2. Isododecanoyl-CoA + Glycerol 3-phosphate => Coenzyme A + LysoPA(i-12:0/0:0); catalyst: Glycerol-3-phosphate acyltransferase

Proteins:
Glycerol-3-phosphate dehydrogenase [NAD(+)], cytoplasmic (Gpd1, P13707); Glycerol-3-phosphate dehydrogenase [NAD(+)], cytoplasmic (Gpd1, Q5DTS5); 1-Acyl-sn-glycerol-3-phosphate acyltransferase epsilon (Agpat5, Q9D1E8); 1-acyl-sn-glycerol-3-phosphate acyltransferase epsilon (Agpat5, Q8CGN6); Phosphatidate cytidylyltransferase 2 (Cds2, Q99L43); Phosphatidate cytidylyltransferase 2 (Cds2, Q6NSU1); CDP-diacylglycerol--glycerol-3-phosphate 3-phosphatidyltransferase, mitochondrial (Pgs1, Q8BHF7); CDP-diacylglycerol--glycerol-3-phosphate 3-phosphatidyltransferase, mitochondrial (Pgs1, Q8R4R7); Phosphatidylglycerophosphatase and protein-tyrosine phosphatase 1 (Ptpmt1, Q66GT5); Phosphatidylglycerophosphatase and protein-tyrosine phosphatase 1 (Ptpmt1, Q9D622); Glycerol-3-phosphate acyltransferase; Cardiolipin synthase

Genes in the diagram:
Gpam, Crls1

Metabolites:
Coenzyme A; Cytidine monophosphate; Cytidine triphosphate; Dihydroxyacetone phosphate; Glycerol 3-phosphate; Hydrogen Ion; Isododecanoyl-CoA; LysoPA(i-12:0/0:0); NAD; NADH; Nonadecanoyl-CoA; PG(16:0/16:0); Phosphate; Pyrophosphate; Water

References:
PMID 3027100, PMID 3755721, PMID 3015943, PMID 1721057, PMID 16682971, PMID 16141072